One subsystem of AGORA 1.03 Bacillus megaterium DSM319, a genome-scale metabolic model of Bacillus megaterium DSM319: 221 reactions and 225 genes (part 2 of 2).

100. Glycyl-L-phenylalanine transport via ABC system
   ATP [cytosol] + Glycylphenylalanine [extracellular space] + Water [cytosol] => ADP [cytosol] + Glycylphenylalanine [cytosol] + proton [cytosol] + hydrogenphosphate [cytosol]
   Genes: (g.2568.peg.345 or g.2568.peg.4511 or g.2568.peg.4344 or g.2568.peg.179) or (g.2568.peg.328 or g.2568.peg.4016 or g.2568.peg.4238) or (g.2568.peg.4624 or g.2568.peg.4301 or g.2568.peg.648 or g.2568.peg.4460 or g.2568.peg.749 or g.2568.peg.403) or (g.2568.peg.3613 or g.2568.peg.2498 or g.2568.peg.3463 or g.2568.peg.4697 or g.2568.peg.155 or g.2568.peg.606 or g.2568.peg.4384)

101. Glycyl-L-proline transport via ABC system
   ATP [cytosol] + Glycylproline [extracellular space] + Water [cytosol] => ADP [cytosol] + Glycylproline [cytosol] + proton [cytosol] + hydrogenphosphate [cytosol]
   Genes: (g.2568.peg.179 or g.2568.peg.4344 or g.2568.peg.4511 or g.2568.peg.345) or (g.2568.peg.4238 or g.2568.peg.4016 or g.2568.peg.328) or (g.2568.peg.4624 or g.2568.peg.4301 or g.2568.peg.4460 or g.2568.peg.648 or g.2568.peg.403 or g.2568.peg.749) or (g.2568.peg.2498 or g.2568.peg.4697 or g.2568.peg.3463 or g.2568.peg.155 or g.2568.peg.606 or g.2568.peg.4384 or g.2568.peg.3613)

102. Glycyl-L-tyrosine transport via ABC system
   ATP [cytosol] + Glycyl-L-tyrosine [extracellular space] + Water [cytosol] => ADP [cytosol] + Glycyl-L-tyrosine [cytosol] + proton [cytosol] + hydrogenphosphate [cytosol]
   Genes: (g.2568.peg.179 or g.2568.peg.4511 or g.2568.peg.4344 or g.2568.peg.345) or (g.2568.peg.4238 or g.2568.peg.328 or g.2568.peg.4016) or (g.2568.peg.4460 or g.2568.peg.648 or g.2568.peg.4624 or g.2568.peg.4301 or g.2568.peg.749 or g.2568.peg.403) or (g.2568.peg.3613 or g.2568.peg.2498 or g.2568.peg.3463 or g.2568.peg.4697 or g.2568.peg.155 or g.2568.peg.606 or g.2568.peg.4384)

103. Glycine Reversible Transport via Proton Symport
   Glycine [extracellular space] + proton [extracellular space] <=> Glycine [cytosol] + proton [cytosol]
   Genes: g.2568.peg.2802

104. guanine transport in via proton symport
   Guanine [extracellular space] + proton [extracellular space] => Guanine [cytosol] + proton [cytosol]

105. H2O Transport via Diffusion
   Water [extracellular space] <=> Water [cytosol]
   Genes: unknown gene

106. h2s transport (diffusion)
   Hydrogen sulfide [extracellular space] <=> Hydrogen sulfide [cytosol]

107. Heme transport via ABC system, EC 3.6.3.41
   ATP [cytosol] + Water [cytosol] + Protoheme [extracellular space] => ADP [cytosol] + proton [cytosol] + Protoheme [cytosol] + hydrogenphosphate [cytosol]
   Genes: g.2568.peg.5035 and g.2568.peg.5105 and unknown gene

108. hexanesulfonate transport via ABC system
   ATP [cytosol] + Water [cytosol] + hexanesulfonate [extracellular space] => ADP [cytosol] + proton [cytosol] + hexanesulfonate [cytosol] + hydrogenphosphate [cytosol]
   Genes: g.2568.peg.4513 and g.2568.peg.4425 and g.2568.peg.4270

109. Mercury (Hg+2) ABC transporter
   ATP [cytosol] + Water [cytosol] + Hg2+ [cytosol] => ADP [cytosol] + proton [cytosol] + Hg2+ [extracellular space] + hydrogenphosphate [cytosol]
   Genes: g.2568.peg.649 or g.2568.peg.2912 or g.2568.peg.2610 or g.2568.peg.269

110. Histamine transport out via proton symport
   proton [cytosol] + histamium [cytosol] => proton [extracellular space] + histamium [extracellular space]

111. L-histidine reversible transport via proton symport
   proton [extracellular space] + L-histidine [extracellular space] <=> proton [cytosol] + L-histidine [cytosol]

112. Hypoxanthine transport irreversible
   Hypoxanthine [extracellular space] => Hypoxanthine [cytosol]
   Genes: g.2568.peg.728 or g.2568.peg.499 or g.2568.peg.5023

113. L-isoleucine transport via ABC system
   ATP [cytosol] + Water [cytosol] + L-isoleucine [extracellular space] => ADP [cytosol] + proton [cytosol] + L-isoleucine [cytosol] + hydrogenphosphate [cytosol]
   Genes: g.2568.peg.2711 or g.2568.peg.2007 or g.2568.peg.2244 or g.2568.peg.2852 or g.2568.peg.2159

114. L-isoleucine reversible transport via proton symport
   proton [extracellular space] + L-isoleucine [extracellular space] <=> proton [cytosol] + L-isoleucine [cytosol]
   Genes: g.2568.peg.242 or g.2568.peg.1048 or g.2568.peg.1649

115. Indole-3-acetate transport in via proton symport reversible
   proton [extracellular space] + indole-3-acetate [extracellular space] <=> proton [cytosol] + indole-3-acetate [cytosol]

116. Transport of Inositol via Proton Symport
   proton [extracellular space] + myo-inositol [extracellular space] <=> proton [cytosol] + myo-inositol [cytosol]
   Genes: g.2568.peg.2233

117. Inosine Transport in via Proton Symport, Reversible
   proton [extracellular space] + Inosine [extracellular space] <=> proton [cytosol] + Inosine [cytosol]
   Genes: g.2568.peg.2914 or g.2568.peg.4939 or g.2568.peg.1311

118. Inulin import through ABC transport system
   ATP [cytosol] + Water [cytosol] + Chicory inulin, 30 monosaccharide units (29 fru, 1 glc) on average [extracellular space] => ADP [cytosol] + proton [cytosol] + Chicory inulin, 30 monosaccharide units (29 fru, 1 glc) on average [cytosol] + hydrogenphosphate [cytosol]

119. isethionate transport via ABC system
   ATP [cytosol] + Water [cytosol] + Isethionic acid [extracellular space] => ADP [cytosol] + proton [cytosol] + Isethionic acid [cytosol] + hydrogenphosphate [cytosol]
   Genes: g.2568.peg.4513 and g.2568.peg.4270 and g.2568.peg.4425

120. lactose transport via ABC system (import)
   ATP [cytosol] + Water [cytosol] + Lactose [extracellular space] => ADP [cytosol] + proton [cytosol] + Lactose [cytosol] + hydrogenphosphate [cytosol]

121. L-cysteate transport via ABC system
   L-cysteate(1-) [extracellular space] + ATP [cytosol] + Water [cytosol] => L-cysteate(1-) [cytosol] + ADP [cytosol] + proton [cytosol] + hydrogenphosphate [cytosol]
   Genes: g.2568.peg.4270 and g.2568.peg.4425 and g.2568.peg.4513

122. L-leucine transport via ABC system
   ATP [cytosol] + Water [cytosol] + L-leucine [extracellular space] => ADP [cytosol] + proton [cytosol] + L-leucine [cytosol] + hydrogenphosphate [cytosol]
   Genes: g.2568.peg.2711 or g.2568.peg.2007 or g.2568.peg.2244 or g.2568.peg.2852 or g.2568.peg.2159

123. L-leucine reversible transport via proton symport
   proton [extracellular space] + L-leucine [extracellular space] <=> proton [cytosol] + L-leucine [cytosol]
   Genes: g.2568.peg.1649 or g.2568.peg.1048 or g.2568.peg.242

124. L-kynurenine transport in via proton symport reversible
   L-kynurenine [extracellular space] + proton [extracellular space] <=> L-kynurenine [cytosol] + proton [cytosol]

125. L-Lactate Reversible Transport via Proton Symport
   proton [extracellular space] + (S)-lactate [extracellular space] <=> proton [cytosol] + (S)-lactate [cytosol]
   Genes: g.2568.peg.2794 or g.2568.peg.3905

126. na1[c]/malate symporter
   (S)-malate(2-) [extracellular space] + Sodium [extracellular space] <=> (S)-malate(2-) [cytosol] + Sodium [cytosol]
   Genes: g.2568.peg.4908

127. Transport of malonate [extraorganism-cytosol](secondary symport)
   Malonate [extracellular space] + Sodium [extracellular space] <=> Malonate [cytosol] + Sodium [cytosol]
   Genes: g.2568.peg.4022 and g.2568.peg.4708

128. maltose transport via ABC system, EC 3.6.3.19
   ATP [cytosol] + Water [cytosol] + Maltose [extracellular space] => ADP [cytosol] + proton [cytosol] + Maltose [cytosol] + hydrogenphosphate [cytosol]
   Genes: ((g.2568.peg.4606 or g.2568.peg.1413 or g.2568.peg.2478) and (g.2568.peg.1313 or g.2568.peg.2824) and (g.2568.peg.1177 or g.2568.peg.2594)) or (g.2568.peg.180 or g.2568.peg.4811 or g.2568.peg.1586)

129. maltose transport via PEP:Pyr PTS
   Maltose [extracellular space] + Phosphoenolpyruvate [cytosol] => Maltose 6-phosphate [cytosol] + pyruvate [cytosol]
   Genes: g.2568.peg.4722 and unknown gene and g.2568.peg.4722 and g.2568.peg.333

130. L malate transport in via proton symport
   proton [extracellular space] + (S)-malate(2-) [extracellular space] => proton [cytosol] + (S)-malate(2-) [cytosol]
   Genes: g.2568.peg.3817 or g.2568.peg.4908

131. Malate transport via proton symport (2 H)
   2 proton [extracellular space] + (S)-malate(2-) [extracellular space] => 2 proton [cytosol] + (S)-malate(2-) [cytosol]
   Genes: g.2568.peg.4783

132. D-mannose transport via PEP:Pyr PTS
   D-Mannose [extracellular space] + Phosphoenolpyruvate [cytosol] => D-Mannose 6-phosphate [cytosol] + pyruvate [cytosol]
   Genes: g.2568.peg.136 or (g.2568.peg.456 and unknown gene and g.2568.peg.839 and g.2568.peg.333 and g.2568.peg.763)

133. melibiose transport via ABC system (import)
   ATP [cytosol] + Water [cytosol] + Melibiose [extracellular space] => ADP [cytosol] + proton [cytosol] + Melibiose [cytosol] + hydrogenphosphate [cytosol]

134. Melibiose transport in via symport, reversible
   proton [extracellular space] + Melibiose [extracellular space] <=> proton [cytosol] + Melibiose [cytosol]
   Genes: g.2568.peg.233 or g.2568.peg.2713

135. L-methionyl-L-alanine transport via ABC system
   ATP [cytosol] + Water [cytosol] + L-methionyl-L-alanine [extracellular space] => ADP [cytosol] + proton [cytosol] + L-methionyl-L-alanine [cytosol] + hydrogenphosphate [cytosol]
   Genes: (g.2568.peg.179 or g.2568.peg.4511 or g.2568.peg.4344 or g.2568.peg.345) or (g.2568.peg.4238 or g.2568.peg.328 or g.2568.peg.4016) or (g.2568.peg.749 or g.2568.peg.403 or g.2568.peg.4301 or g.2568.peg.4624 or g.2568.peg.4460 or g.2568.peg.648) or (g.2568.peg.3613 or g.2568.peg.155 or g.2568.peg.606 or g.2568.peg.4384 or g.2568.peg.3463 or g.2568.peg.2498 or g.2568.peg.4697)

136. D-methionine transport via ABC system
   ATP [cytosol] + Water [cytosol] + D-Methionine [extracellular space] => ADP [cytosol] + proton [cytosol] + D-Methionine [cytosol] + hydrogenphosphate [cytosol]
   Genes: (g.2568.peg.4316 or g.2568.peg.631 or g.2568.peg.830 or g.2568.peg.973) and (g.2568.peg.546 or g.2568.peg.843 or g.2568.peg.4683) and unknown gene

137. L-methionine S-oxide transport via ABC system
   ATP [cytosol] + Water [cytosol] + L-Methionine Sulfoxide [extracellular space] => ADP [cytosol] + proton [cytosol] + L-Methionine Sulfoxide [cytosol] + hydrogenphosphate [cytosol]
   Genes: unknown gene and (g.2568.peg.631 or g.2568.peg.4316 or g.2568.peg.830 or g.2568.peg.973) and (g.2568.peg.843 or g.2568.peg.4683 or g.2568.peg.546)

138. L-methionine-S-oxide reductase, reversible
   L-Methionine Sulfoxide + Reduced thioredoxin <=> Water + L-methionine + Oxidized thioredoxin  (cytosol)
   Genes: g.2568.peg.484 or g.2568.peg.1226 or g.2568.peg.2455

139. L-methionine reversible transport via proton symport
   proton [extracellular space] + L-methionine [extracellular space] <=> proton [cytosol] + L-methionine [cytosol]

140. L-methionine R-oxide transport via ABC system
   ATP [cytosol] + Water [cytosol] + L-methionine-R-sulfoxide [extracellular space] => ADP [cytosol] + proton [cytosol] + L-methionine-R-sulfoxide [cytosol] + hydrogenphosphate [cytosol]
   Genes: unknown gene and (g.2568.peg.4316 or g.2568.peg.631 or g.2568.peg.973 or g.2568.peg.830) and (g.2568.peg.546 or g.2568.peg.843 or g.2568.peg.4683)

141. L-methionine transport via ABC system
   ATP [cytosol] + Water [cytosol] + L-methionine [extracellular space] => ADP [cytosol] + proton [cytosol] + L-methionine [cytosol] + hydrogenphosphate [cytosol]
   Genes: unknown gene and (g.2568.peg.546 or g.2568.peg.843 or g.2568.peg.4683) and (g.2568.peg.631 or g.2568.peg.4316 or g.2568.peg.830 or g.2568.peg.973)

142. mannitol transport via PEP:Pyr PTS
   D-Mannitol [extracellular space] + Phosphoenolpyruvate [cytosol] => D-Mannitol 1-phosphate [cytosol] + pyruvate [cytosol]
   Genes: g.2568.peg.615 and g.2568.peg.615 and unknown gene and g.2568.peg.615 and g.2568.peg.333

143. manganese transport in via proton symport
   proton [extracellular space] + Mn2+ [extracellular space] => proton [cytosol] + Mn2+ [cytosol]
   Genes: g.2568.peg.1567

144. MOPS transport via ABC system
   ATP [cytosol] + Water [cytosol] + 3-(n-Morpholino)Propanesulfonic Acid [extracellular space] => ADP [cytosol] + proton [cytosol] + 3-(n-Morpholino)Propanesulfonic Acid [cytosol] + hydrogenphosphate [cytosol]
   Genes: g.2568.peg.4513 and g.2568.peg.4270 and g.2568.peg.4425

145. methanesulfonate transport via ABC system (periplasm)
   ATP [cytosol] + Water [cytosol] + methanesulfonate [extracellular space] => ADP [cytosol] + proton [cytosol] + methanesulfonate [cytosol] + hydrogenphosphate [cytosol]
   Genes: g.2568.peg.4425 and g.2568.peg.4270 and g.2568.peg.4513

146. Nicotinic acid transport by proton symport reversible
   proton [cytosol] + Nicotinate [cytosol] <=> proton [extracellular space] + Nicotinate [extracellular space]

147. sodium transport out via ABC system, EC 3.6.3.15, 3.6.3.7
   ATP [cytosol] + Water [cytosol] + Sodium [cytosol] => ADP [cytosol] + proton [cytosol] + Sodium [extracellular space] + hydrogenphosphate [cytosol]
   Genes: g.2568.peg.78

148. sodium transport out via proton antiport
   proton [extracellular space] + Sodium [cytosol] => proton [cytosol] + Sodium [extracellular space]
   Genes: g.2568.peg.4258 or unknown genes and g.2568.peg.4547 and unknown genes or (g.2568.peg.1095 or g.2568.peg.4244 or g.2568.peg.2369) or ((g.2568.peg.1095 or g.2568.peg.4244 or g.2568.peg.2369) and g.2568.peg.376)

149. Transport of Ammonium ion
   Ammonium [extracellular space] <=> Ammonium [cytosol]
   Genes: g.2568.peg.2816 or g.2568.peg.1978

150. nitrate transport in via proton symport
   proton [extracellular space] + Nitrate [extracellular space] => proton [cytosol] + Nitrate [cytosol]
   Genes: g.2568.peg.4678

151. O2 Transport (Diffusion)
   O2 [extracellular space] <=> O2 [cytosol]
   Genes: unknown gene

152. Octadecanoate transport via proton symport
   proton [extracellular space] + octadecanoate (n-C18:0) [extracellular space] => proton [cytosol] + octadecanoate (n-C18:0) [cytosol]
   Genes: unknown gene

153. Lead (Pb+2) ABC transporter
   ATP [cytosol] + Water [cytosol] + Lead [cytosol] => ADP [cytosol] + proton [cytosol] + Lead [extracellular space] + hydrogenphosphate [cytosol]
   Genes: g.2568.peg.2912 or g.2568.peg.649 or g.2568.peg.269 or g.2568.peg.2610

154. L-phenylalanine reversible transport via proton symport
   proton [extracellular space] + L-phenylalanine [extracellular space] <=> proton [cytosol] + L-phenylalanine [cytosol]

155. phosphate transport via ABC system, EC 3.6.3.27
   ATP [cytosol] + Water [cytosol] + hydrogenphosphate [extracellular space] => ADP [cytosol] + proton [cytosol] + 2 hydrogenphosphate [cytosol]
   Genes: g.2568.peg.4586 and g.2568.peg.3879 and g.2568.peg.4696 and g.2568.peg.4888

156. Transport of Orthophosphate
   proton [extracellular space] + hydrogenphosphate [extracellular space] <=> proton [cytosol] + hydrogenphosphate [cytosol]
   Genes: g.2568.peg.4189

157. Pantothenate sodium symporter
   Sodium [extracellular space] + (R)-Pantothenate [extracellular space] => Sodium [cytosol] + (R)-Pantothenate [cytosol]
   Genes: g.2568.peg.941 or g.2568.peg.778

158. propionate transporter, irreversible
   propionate [cytosol] => propionate [extracellular space]

159. Diphosphate export via proton symport
   proton [cytosol] + Diphosphate [cytosol] => proton [extracellular space] + Diphosphate [extracellular space]
   Genes: g.2568.peg.4189

160. Transport of Proline via Pat4
   L-proline [extracellular space] <=> L-proline [cytosol]
   Genes: g.2568.peg.2257

161. L proline transport in via proton symport
   proton [extracellular space] + L-proline [extracellular space] => proton [cytosol] + L-proline [cytosol]
   Genes: g.2568.peg.2257

162. Pyridoxamine transport via ECF transporter
   ATP [cytosol] + Water [cytosol] + Pyridoxamine [extracellular space] => ADP [cytosol] + proton [cytosol] + hydrogenphosphate [cytosol] + Pyridoxamine [cytosol]

163. Pyridoxine transport via ECF transporter
   ATP [cytosol] + Water [cytosol] + Pyridoxine [extracellular space] => ADP [cytosol] + proton [cytosol] + hydrogenphosphate [cytosol] + Pyridoxine [cytosol]

164. Pyridoxal transport via ECF transporter
   ATP [cytosol] + Water [cytosol] + Pyridoxal [extracellular space] => ADP [cytosol] + proton [cytosol] + hydrogenphosphate [cytosol] + Pyridoxal [cytosol]

165. raffinose transport via ABC system (import)
   ATP [cytosol] + Water [cytosol] + Raffinose [extracellular space] => ADP [cytosol] + proton [cytosol] + hydrogenphosphate [cytosol] + Raffinose [cytosol]

166. riboflavin transport in via proton symport reversible
   proton [extracellular space] + Riboflavin [extracellular space] <=> proton [cytosol] + Riboflavin [cytosol]
   Genes: g.2568.peg.3002

167. salicin transport via PEP:Pyr PTS
   Phosphoenolpyruvate [cytosol] + Salicin [extracellular space] => pyruvate [cytosol] + Salicin 6-phosphate [cytosol]
   Genes: unknown genes and g.2568.peg.333

168. L-sorbitol transport via passive diffusion
   L-Sorbitol (iMM904) [extracellular space] <=> L-Sorbitol (iMM904) [cytosol]
   Genes: g.2568.peg.2635

169. D sorbitol transport via PEPPyr PTS
   Phosphoenolpyruvate [cytosol] + D-glucitol [extracellular space] => pyruvate [cytosol] + D-Sorbitol 6-phosphate [cytosol]
   Genes: g.2568.peg.333 and unknown genes

170. D sorbitol transport in via proton symport
   proton [extracellular space] + D-glucitol [extracellular space] <=> proton [cytosol] + D-glucitol [cytosol]
   Genes: g.2568.peg.2635

171. L-serine reversible transport via proton symport
   proton [extracellular space] + L-serine [extracellular space] <=> proton [cytosol] + L-serine [cytosol]
   Genes: g.2568.peg.2802

172. Siroheme transport via ABC system
   ATP [cytosol] + Water [cytosol] + Siroheme [extracellular space] => ADP [cytosol] + proton [cytosol] + hydrogenphosphate [cytosol] + Siroheme [cytosol]

173. sulfate transport in via proton symport
   proton [extracellular space] + sulfate [extracellular space] <=> proton [cytosol] + sulfate [cytosol]
   Genes: g.2568.peg.4490 or (g.2568.peg.1990 or g.2568.peg.3135 or g.2568.peg.2372)

174. spermidine excretion (cytosol to extracellular)
   Spermidine [cytosol] => Spermidine [extracellular space]

175. Dopamine transport out via proton symport
   proton [cytosol] + serotonin(1+) [cytosol] => proton [extracellular space] + serotonin(1+) [extracellular space]

176. sucrose transport via PEP:Pyr PTS
   Phosphoenolpyruvate [cytosol] + Sucrose [extracellular space] => pyruvate [cytosol] + Sucrose 6-phosphate [cytosol]
   Genes: (g.2568.peg.3792 or g.2568.peg.3379) and unknown gene and (g.2568.peg.3792 or g.2568.peg.3379) and g.2568.peg.333

177. sulfoacetate transport via ABC system
   ATP [cytosol] + Water [cytosol] + sulfoacetate [extracellular space] => ADP [cytosol] + proton [cytosol] + hydrogenphosphate [cytosol] + sulfoacetate [cytosol]
   Genes: g.2568.peg.4270 and g.2568.peg.4425 and g.2568.peg.4513

178. sulfate transport via ABC system, EC 3.6.3.25
   ATP [cytosol] + Water [cytosol] + sulfate [extracellular space] => ADP [cytosol] + proton [cytosol] + hydrogenphosphate [cytosol] + sulfate [cytosol]
   Genes: g.2568.peg.1945 and g.2568.peg.1616 and g.2568.peg.1722 and unknown gene

179. taurine transport via ABC system, EC 3.6.3.36
   ATP [cytosol] + Water [cytosol] + Taurine [extracellular space] => ADP [cytosol] + proton [cytosol] + hydrogenphosphate [cytosol] + Taurine [cytosol]
   Genes: (g.2568.peg.4513 and g.2568.peg.4270 and g.2568.peg.4425) or g.2568.peg.2714 or g.2568.peg.2566

180. Thymidine Transport in via Proton Symport Reversible
   proton [extracellular space] + Thymidine [extracellular space] <=> proton [cytosol] + Thymidine [cytosol]
   Genes: g.2568.peg.1311 or g.2568.peg.4939 or g.2568.peg.2914

181. Thiamine Transport in via Proton Antiport
   proton [cytosol] + Thiamin [extracellular space] <=> proton [extracellular space] + Thiamin [cytosol]
   Genes: g.2568.peg.2716

182. L-threonine reversible transport via proton symport
   proton [extracellular space] + L-threonine [extracellular space] <=> proton [cytosol] + L-threonine [cytosol]

183. trehalose transport via PEP:Pyr PTS, EC 2.7.1.69
   Phosphoenolpyruvate [cytosol] + Trehalose [extracellular space] => pyruvate [cytosol] + alpha,alpha-Trehalose 6-phosphate [cytosol]
   Genes: g.2568.peg.333 and g.2568.peg.5179 and g.2568.peg.5179 and unknown gene

184. L-tryptophan reversible transport via proton symport
   proton [extracellular space] + L-tryptophan [extracellular space] <=> proton [cytosol] + L-tryptophan [cytosol]
   Genes: g.2568.peg.4887

185. Tryptamine transport out via proton symport
   proton [cytosol] + tryptaminium [cytosol] => proton [extracellular space] + tryptaminium [extracellular space]

186. thiosulfate transport via ABC system, EC 3.6.3.25
   ATP [cytosol] + Water [cytosol] + thiosulfate(2-) [extracellular space] => ADP [cytosol] + proton [cytosol] + hydrogenphosphate [cytosol] + thiosulfate(2-) [cytosol]
   Genes: g.2568.peg.1616

187. Tyramine transport in via proton symport reversible
   proton [extracellular space] + tyraminium [extracellular space] <=> proton [cytosol] + tyraminium [cytosol]

188. L-tyrosine reversible transport via proton symport
   proton [extracellular space] + L-tyrosine [extracellular space] <=> proton [cytosol] + L-tyrosine [cytosol]

189. uracil transport in via proton symport
   proton [extracellular space] + uracil [extracellular space] => proton [cytosol] + uracil [cytosol]
   Genes: g.2568.peg.2716 or g.2568.peg.3052

190. Urea Transport via Facilitate Diffusion
   Urea [extracellular space] <=> Urea [cytosol]
   Genes: g.2568.peg.1385

191. Uridine Transport in via Proton Symport Reversible
   proton [extracellular space] + Uridine [extracellular space] <=> proton [cytosol] + Uridine [cytosol]
   Genes: g.2568.peg.2914 or g.2568.peg.4939 or g.2568.peg.1311

192. L-valine transport via ABC system
   ATP [cytosol] + Water [cytosol] + L-valine [extracellular space] => ADP [cytosol] + proton [cytosol] + hydrogenphosphate [cytosol] + L-valine [cytosol]
   Genes: g.2568.peg.2711 or g.2568.peg.2007 or g.2568.peg.2244 or g.2568.peg.2852 or g.2568.peg.2159

193. L-valine reversible transport via proton symport
   proton [extracellular space] + L-valine [extracellular space] <=> proton [cytosol] + L-valine [cytosol]
   Genes: g.2568.peg.1649 or g.2568.peg.1048 or g.2568.peg.242

194. xanthine transport in via proton symport
   proton [extracellular space] + Xanthine [extracellular space] => proton [cytosol] + Xanthine [cytosol]
   Genes: g.2568.peg.1350 or g.2568.peg.816 or g.2568.peg.350

195. D-xylose transport via ABC system
   ATP [cytosol] + Water [cytosol] + aldehydo-D-xylose [extracellular space] => ADP [cytosol] + proton [cytosol] + hydrogenphosphate [cytosol] + aldehydo-D-xylose [cytosol]

196. D-Xylose Reversible Transport
   aldehydo-D-xylose [extracellular space] <=> aldehydo-D-xylose [cytosol]
   Genes: g.2568.peg.2115 or (g.2568.peg.3 and unknown gene)

197. Active Transport
   Citrate [extracellular space] + proton [extracellular space] <=> Citrate [cytosol] + proton [cytosol]

198. Major Facilitator (Mfs) Tcdb:2.A.18.6.3
   L-glutamate(1-) [extracellular space] + Sodium [extracellular space] => L-glutamate(1-) [cytosol] + Sodium [cytosol]
   Genes: (g.2568.peg.3919 or g.2568.peg.2363 or g.2568.peg.3997 or g.2568.peg.1483 or g.2568.peg.5069 or g.2568.peg.875) or g.2568.peg.1199

199. Major Facilitator(MFS) TCDB:2.A.1.14.6
   Chloride [extracellular space] <=> Chloride [cytosol]
   Genes: unknown gene

200. Adenosylcobalamin transport via ABC system
   Adenosylcobalamin [extracellular space] + ATP [cytosol] + Water [cytosol] => Adenosylcobalamin [cytosol] + ADP [cytosol] + proton [cytosol] + hydrogenphosphate [cytosol]
   Genes: g.2568.peg.1527 and unknown gene and g.2568.peg.2297

201. Release of B12 by SIMPle Diffusion
   Adenosylcobalamin [cytosol] => Adenosylcobalamin [extracellular space]

202. Aspartate transport via proton symport (2 H)
   L-aspartate(1-) [extracellular space] + 2 proton [extracellular space] <=> L-aspartate(1-) [cytosol] + 2 proton [cytosol]
   Genes: g.2568.peg.4783

203. Diffusion of Aspartate into Blood
   L-aspartate(1-) [cytosol] => L-aspartate(1-) [extracellular space]

204. Cob(1)alamin transport via ABC system, EC 3.6.3.33
   ATP [cytosol] + Cob(I)alamin [extracellular space] + Water [cytosol] => ADP [cytosol] + Cob(I)alamin [cytosol] + proton [cytosol] + hydrogenphosphate [cytosol]
   Genes: unknown genes and g.2568.peg.1527 and g.2568.peg.2297

205. Cobalamin secretion
   Cob(I)alamin [cytosol] => Cob(I)alamin [extracellular space]

206. cobalt transport in/out via permease (no H+)
   Co2+ [cytosol] <=> Co2+ [extracellular space]
   Genes: g.2568.peg.2148 or g.2568.peg.584 or g.2568.peg.2336 or g.2568.peg.2470 or g.2568.peg.2674

207. Cobalt transport via ABC system
   ATP [cytosol] + Co2+ [extracellular space] + Water [cytosol] => ADP [cytosol] + Co2+ [cytosol] + proton [cytosol] + hydrogenphosphate [cytosol]

208. Copper transport via ABC system, EC 3.6.3.4
   ATP [cytosol] + Cu2+ [extracellular space] + Water [cytosol] => ADP [cytosol] + Cu2+ [cytosol] + proton [cytosol] + hydrogenphosphate [cytosol]
   Genes: g.2568.peg.649 or g.2568.peg.2912 or g.2568.peg.2610 or g.2568.peg.269

209. Copper export via ATPase, EC 3.6.3, 3.6.3.4
   ATP [cytosol] + Cu2+ [cytosol] + Water [cytosol] => ADP [cytosol] + Cu2+ [extracellular space] + proton [cytosol] + hydrogenphosphate [cytosol]
   Genes: g.2568.peg.269 or g.2568.peg.2610 or g.2568.peg.2912 or g.2568.peg.649

210. Fumarate transport via diffusion
   Fumarate [cytosol] <=> Fumarate [extracellular space]
   Genes: g.2568.peg.4677 or g.2568.peg.3817

211. Fumarate transport via proton symport (2 H)
   Fumarate [extracellular space] + 2 proton [extracellular space] => Fumarate [cytosol] + 2 proton [cytosol]
   Genes: g.2568.peg.4783

212. L-lysine reversible transport via proton symport
   proton [extracellular space] + L-lysinium(1+) [extracellular space] <=> proton [cytosol] + L-lysinium(1+) [cytosol]
   Genes: g.2568.peg.1697 or g.2568.peg.1496 or g.2568.peg.1263 or g.2568.peg.1747

213. L-lysine transport out via proton antiport (cytoplasm to extracellular)
   proton [extracellular space] + L-lysinium(1+) [cytosol] => proton [cytosol] + L-lysinium(1+) [extracellular space]
   Genes: g.2568.peg.1997 or g.2568.peg.1439

214. magnesium transport via ABC system, EC 3.6.3.2
   ATP [cytosol] + Water [cytosol] + magnesium [extracellular space] => ADP [cytosol] + proton [cytosol] + magnesium [cytosol] + hydrogenphosphate [cytosol]
   Genes: unknown gene

215. magnesium transport in/out via permease (no H+)
   magnesium [cytosol] <=> magnesium [extracellular space]
   Genes: g.2568.peg.2148 or g.2568.peg.2470 or g.2568.peg.2674 or g.2568.peg.2336 or g.2568.peg.584

216. nitrite transport in via proton symport, reversible
   proton [extracellular space] + Nitrite [extracellular space] <=> proton [cytosol] + Nitrite [cytosol]
   Genes: g.2568.peg.4678

217. nitrate transport in via nitrite antiport
   Nitrite [cytosol] + Nitrate [extracellular space] => Nitrite [extracellular space] + Nitrate [cytosol]

218. D-ribose transport out via ABC system
   ATP [cytosol] + Water [cytosol] + D-ribose [cytosol] => ADP [cytosol] + proton [cytosol] + hydrogenphosphate [cytosol] + D-ribose [extracellular space]
   Genes: (g.2568.peg.5021 or g.2568.peg.531) and g.2568.peg.5248 and (g.2568.peg.5202 or g.2568.peg.895) and g.2568.peg.5116

219. D-ribose transport via ABC system, EC 3.6.3.17
   ATP [cytosol] + Water [cytosol] + D-ribose [extracellular space] => ADP [cytosol] + proton [cytosol] + hydrogenphosphate [cytosol] + D-ribose [cytosol]
   Genes: (g.2568.peg.5021 or g.2568.peg.531) and (g.2568.peg.5202 or g.2568.peg.895) and g.2568.peg.5116 and g.2568.peg.5248

220. Succinate transport via diffusion
   Succinate [cytosol] <=> Succinate [extracellular space]

221. succinate transport via proton symport (2 H)
   2 proton [extracellular space] + Succinate [extracellular space] => 2 proton [cytosol] + Succinate [cytosol]
   Genes: g.2568.peg.4783

Subsystem: Transport, extracellular